One subsystem of Path2Models BMID000000140704, a genome-scale metabolic model of Mycobacterium sp. (strain MCS): 6 reactions and 18 genes.
The model assigns no subsystems; reactions are grouped by the KEGG pathway of their KEGG reaction, so a group may be only a fragment of its pathway. Arrows are two-way because the pipeline did not curate directions.

1. D-Ribulose-5-phosphate 3-epimerase, EC 5.1.3.1
   D-xylulose 5-phosphate(2-) <-> D-ribulose 5-phosphate(2-)  (intracellular)
   Genes: Mmcs_2385 or MetaCyc_GHQ8_2805_MONOMER or MetaCyc_GHQ8_2403_MONOMER
   KEGG R01529

2. ATP:D-xylulose 5-phosphotransferase, EC 2.7.1.17
   H(+) + D-xylulose 5-phosphate(2-) + ADP <-> ATP + D-Xylulose  (intracellular)
   Genes: Mmcs_2519 or Mmcs_2529
   KEGG R01639

3. UTP:alpha-D-glucose-1-phosphate uridylyltransferase, EC 2.7.7.9
   H(+) + diphosphate(3-) + UDP-D-glucose(2-) <-> H(+) + UTP (3-) + alpha-D-glucose 1-phosphate(2-)  (intracellular)
   Genes: Mmcs_4290 or MetaCyc_GHQ8_4335_MONOMER
   KEGG R00289

4. UDP-glucose:NAD+ 6-oxidoreductase, EC 1.1.1.22
   H2O + UDP-D-glucose(2-) + 2 NAD(+) <-> 3 H(+) + 2 NADH(2-) + UDP-alpha-D-glucuronate(3-)  (intracellular)
   Genes: Mmcs_0931 or Mmcs_3113 or MetaCyc_GHQ8_4696_MONOMER or MetaCyc_GHQ8_940_MONOMER or MetaCyc_GHQ8_3139_MONOMER
   KEGG R00286

5. ATP:L-xylulose 1-phosphotransferase, EC 2.7.1.5
   ATP + L-Xylulose <-> ADP + L-Xylulose 1-phosphate  (intracellular)
   Genes: Mmcs_4389
   KEGG R01902

6. 2,5-dioxopentanoate:NADP+ 5-oxidoreductase, EC 1.2.1.-, 1.2.1.26, 1.2.1.3
   H2O + NADP(+) + 2,5-dioxopentanoate <-> 2 H(+) + 2-oxoglutarate + NADPH  (intracellular)
   Genes: Mmcs_0090 or Mmcs_0627 or Mmcs_1270 or Mmcs_4395 or Mmcs_4578
   KEGG R00264

Subsystem: Pentose and glucuronate interconversions